Glyoxylate and dicarboxylate metabolism in an organism or community that the file does not name
Subsystem of SRR9275238.asm1 (Gibbons-Lab/2021_microbiome_course_data), a genome-scale metabolic model of an organism or community that the file does not name. It holds 4 reactions and 4 genes.
The model file names no subsystems; reactions are grouped by the subsystem or pathway that their identifiers have in BiGG, VMH, KEGG or MetaCyc, so a group may be only a fragment of its pathway.

- 4 Hydroxy 2 oxoglutarate <=> Glyoxylate + Pyruvate in the cytosol. 2-dehydro-3-deoxy-phosphogluconate aldolase (EC 4.1.3.16, 4.1.3.42), no gene assigned. Rhea 18169, 18170; KEGG R00470; MetaNetX MNXR97219.
- Glyoxylate + H2O + NAD+ => 2 H+ + NADH + Oxalate in the cytosol. Glyoxylate oxidase, encoded by k141_36_22 or k141_8_41. MetaNetX MNXR100304.
- Glyoxylate + L-Serine <=> Glycine + Hydroxypyruvate in the cytosol. Serine-glyoxilate aminotransferase (EC 2.6.1.45), no gene assigned. Rhea 19125, 19126; KEGG R00588; MetaNetX MNXR104361.
- (R)-3-Hydroxybutyryl-CoA <=> Crotonoyl-CoA + H2O in the cytosol. (3R)-3-Hydroxybutanoyl-CoA hydro-lyase (EC 4.2.1.55), encoded by k141_0_185 or k141_0_186. MetaNetX MNXR94890.

Genes: k141_36_22, k141_8_41, k141_0_185, k141_0_186